iCAC490 (Fxe/biomodels): Starch and sucrose metabolism
Organism: Clostridium acetobutylicum ATCC 824
11 reactions and 6 genes.

1. maltose glucohydrolase, EC 3.2.1.20
   H2O + Maltose <=> 2 D-Glucose  (cytoplasm)
   Genes: Unassigned

2. sucrose alpha-glucohydrolase, EC 3.2.1.20, 3.2.1.26, 3.2.1.48
   H2O + Sucrose <=> D-Glucose + D-Fructose  (cytoplasm)
   Genes: CAC0425

3. alpha,alpha-Trehalose-6-phosphate phosphoglucohydrolase, EC 3.2.1.93, 3.2.1.122
   H2O + alpha,alpha'-Trehalose 6-phosphate <=> D-Glucose + D-Glucose 6-phosphate  (cytoplasm)
   Genes: CAC0533

4. Maltose-6'-phosphate 6-phosphoglucohydrolase, EC 3.2.1.122
   H2O + Maltose 6'-phosphate <=> D-Glucose + D-Glucose 6-phosphate  (cytoplasm)
   Genes: CAC0533

5. Maltose:phosphate 1-beta-D-glucosyltransferase, EC 2.4.1.8
   Orthophosphate + Maltose <=> D-Glucose + 0.33 H+ + beta-D-Glucose 1-phosphate  (cytoplasm)
   Genes: CAC2685

6. alpha,alpha-Trehalose:orthophosphate beta-D-glucosyltransferase, EC 2.4.1.64
   Orthophosphate + alpha,alpha-Trehalose <=> D-Glucose + 0.33 H+ + beta-D-Glucose 1-phosphate  (cytoplasm)
   Genes: Unassigned

7. beta-D-Glucose 1-phosphate 1,6-phosphomutase, EC 5.4.2.6
   0.01 H+ + beta-D-Glucose 1-phosphate <=> beta-D-Glucose 6-phosphate  (cytoplasm)
   Genes: CAC2614

8. sucrose-6F-phosphate phosphohydrolase, EC 3.1.3.24
   H2O + 0.32 H+ + Sucrose 6-phosphate <=> Orthophosphate + Sucrose  (cytoplasm)
   Genes: Unassigned

9. ATP:alpha-D-glucose-1-phosphate adenyltransferase, EC 2.7.7.27
   ATP + 0.49 H+ + D-Glucose 1-phosphate <=> Diphosphate + ADP-glucose  (cytoplasm)
   Genes: CAC2237|CAC2238

10. Trehalose-6-phosphate phosphohydrolase, EC 3.1.3.12
   H2O + 0.32 H+ + alpha,alpha'-Trehalose 6-phosphate <=> Orthophosphate + alpha,alpha-Trehalose  (cytoplasm)
   Genes: Unassigned

11. Sucrose 6-phosphate fructohydrolase, EC 3.2.1.26
   H2O + Sucrose 6-phosphate => D-Glucose 6-phosphate + D-Fructose  (cytoplasm)
   Genes: CAC0425